Vitamin B6 metabolism in Lactobacillus crispatus
Subsystem of Lactobacillus crispatus strain VMC8 (Tjmoutinho/Lactobacillus), a genome-scale metabolic model of Lactobacillus crispatus. It holds 6 reactions and 4 genes.
The model file names no subsystems; reactions are grouped by the subsystem or pathway that their identifiers have in BiGG, VMH, KEGG or MetaCyc, so a group may be only a fragment of its pathway.

1. D-erythrose 4-phosphate:NAD+ oxidoreductase, EC 1.2.1.72
   H2O + NAD + D-Erythrose4-phosphate -> NADH + 2 H+ + 4-Phosphoerythronate  (cytosol)
   Genes: 47770__SBML_DOT!SBML_DOT__peg_._1944

2. ATP:pyridoxal 5'-phosphotransferase, EC 2.7.1.35
   ATP + Pyridoxal <-> ADP + Pyridoxal phosphate + H+  (cytosol)
   Genes: 47770__SBML_DOT!SBML_DOT__peg_._881 or 47770__SBML_DOT!SBML_DOT__peg_._259

3. O-Phospho-4-hydroxy-L-threonine phospho-lyase (adding water), EC 4.2.3.1
   H2O + 4-(Phosphonooxy)-threonine -> Phosphate + 4-Hydroxy-L-threonine  (cytosol)
   Genes: 47770__SBML_DOT!SBML_DOT__peg_._261

4. ATP:pyridoxine 5'-phosphotransferase, EC 2.7.1.-, 2.7.1.35
   ATP + Pyridoxol <-> ADP + H+ + Pyridoxine phosphate  (cytosol)
   Genes: 47770__SBML_DOT!SBML_DOT__peg_._881 or 47770__SBML_DOT!SBML_DOT__peg_._259

5. ATP:pyridoxal 5'-phosphotransferase, EC 2.7.1.35
   ATP + PM <-> ADP + H+ + Pyridoxamine phosphate  (cytosol)
   Genes: 47770__SBML_DOT!SBML_DOT__peg_._881 or 47770__SBML_DOT!SBML_DOT__peg_._259

6. Pyridoxal 5-phosphate synthase
   L-Glutamine + Glyceraldehyde3-phosphate + D-Ribulose5-phosphate -> 3 H2O + Phosphate + Pyridoxal phosphate + L-Glutamate + H+  (cytosol)

Genes: 47770__SBML_DOT!SBML_DOT__peg_._1944, 47770__SBML_DOT!SBML_DOT__peg_._881, 47770__SBML_DOT!SBML_DOT__peg_._259, 47770__SBML_DOT!SBML_DOT__peg_._261